Ubiquinone and other terpenoid-quinone biosynthesis in Escherichia coli 2741950
Subsystem of AGORA2 Escherichia coli 2741950, a genome-scale metabolic model of Escherichia coli 2741950, version 2.01. It holds 28 reactions and 18 genes.

1. oxidoreductase, EC 1.14.13.-
   2-Octaprenyl-3-methyl-6-methoxy-1,4-benzoquinone + NADPH + O2 -> H2O + NADP+ + 2-Octaprenyl-3-methyl-5-hydroxy-6-methoxy-1,4-benzoquinone  (cytosol)
   Genes: 1116009.3.995_16.peg

2. 3-demethylubiquinone-9 3-o-methyltransferase, EC 2.1.1.64
   S-Adenosyl-L-methionine + 2-Octaprenyl-3-methyl-5-hydroxy-6-methoxy-1,4-benzoquinone <-> S-Adenosyl-L-homocysteine + Ubiquinone-8  (cytosol)
   Genes: 1116009.3.2740_11.peg or 1116009.3.2740_11.peg

3. S-adenosylmethione,2-demthylmenaquinone methyltransferase (menaquinone 7)
   S-Adenosyl-L-homocysteine + Menaquinol 7 + NADP+ -> 2-Demethylmenaquinone 7 + S-Adenosyl-L-methionine + NADPH  (cytosol)

4. 1,4-dihydroxy-2-naphthoate polyprenyltransferase, EC 2.5.1.74
   2-Demethylmenaquinone 7 + CO2 + NADH + Diphosphate -> 1,4-Dihydroxy-2-naphthoate + all-trans-Heptaprenyl diphosphate + NAD+  (cytosol)

5. 1,4-dihydroxy-2-naphthoate octaprenyltransferase
   1,4-Dihydroxy-2-naphthoate + all-trans-Octaprenyl diphosphate -> 2-Demethylmenaquinone 8 + CO2 + H+ + Diphosphate  (cytosol)
   Genes: 1116009.3.4547.peg

6. S-adenosylmethione:2-demthylmenaquinone methyltransferase (menaquinone 8)
   2-Demethylmenaquinone 8 + S-Adenosyl-L-methionine <-> S-Adenosyl-L-homocysteine + H+ + Menaquinone 8  (cytosol)
   Genes: 1116009.3.4447.peg

7. 1,4-dihydroxy-2-naphthoate octaprenyltransferase, EC 2.5.1.74
   1,4-Dihydroxy-2-naphthoate + H+ + all-trans-Octaprenyl diphosphate -> 2-Demethylmenaquinol 8 + CO2 + Diphosphate  (cytosol)

8. S-adenosylmethione:2-demthylmenaquinole methyltransferase (menaquinone 8), EC 2.1.1.163
   2-Demethylmenaquinol 8 + S-Adenosyl-L-methionine -> S-Adenosyl-L-homocysteine + H+ + Menaquinol 8  (cytosol)

9. 3-Dimethylubiquinonol 3-methyltransferase, EC 2.1.1.64
   2-Octaprenyl-3-methyl-5-hydroxy-6-methoxy-1,4-benzoquinol + S-Adenosyl-L-methionine -> S-Adenosyl-L-homocysteine + H+ + Ubiquinol-8  (cytosol)

10. 2-octaprenyl-6-hydroxyphenol methylase, EC 2.1.1.222, 2.1.1.64
   2-Octaprenyl-6-hydroxyphenol + S-Adenosyl-L-methionine -> 2-Octaprenyl-6-methoxyphenol + S-Adenosyl-L-homocysteine + H+  (cytosol)
   Genes: 1116009.3.2740_11.peg or 1116009.3.2740_11.peg

11. 2-octaprenyl-6-methoxyphenol hydroxylase, EC 1.14.13.-
   2-Octaprenyl-6-methoxyphenol + O2 -> 2-Octaprenyl-6-methoxy-1,4-benzoquinone + H2O  (cytosol)
   Genes: 1116009.3.3425.peg

12. 2-octaprenyl-6-methoxyphenol hydroxylase (anaerobic), EC 1.14.13.-
   2-Octaprenyl-6-methoxyphenol + 2 ATP + 3 H2O + NAD+ -> 2-Octaprenyl-6-methoxy-1,4-benzoquinol + 2 ADP + 3 H+ + NADH + 2 phosphate  (cytosol)

13. 2-Octaprenyl-6-methoxy-benzoquinol methylase, EC 2.1.1.201
   2-Octaprenyl-6-methoxy-1,4-benzoquinol + S-Adenosyl-L-methionine -> 2-Octaprenyl-3-methyl-6-methoxy- 1,4-benzoquinol + S-Adenosyl-L-homocysteine + H+  (cytosol)

14. 2-Octaprenyl-3-methyl-6-methoxy-1,4-benzoquinol hydroxylase (anaerobic), EC 1.14.13.-
   2-Octaprenyl-3-methyl-6-methoxy- 1,4-benzoquinol + 2 ATP + 3 H2O + NAD+ -> 2-Octaprenyl-3-methyl-5-hydroxy-6-methoxy-1,4-benzoquinol + 2 ADP + 3 H+ + NADH + 2 phosphate  (cytosol)

15. Chorismate pyruvate lyase, EC 4.1.3.40
   chorismate -> 4-hydroxybenzoate + Pyruvate  (cytosol)
   Genes: 1116009.3.4651_1.peg

16. Hydroxybenzoate octaprenyltransferase, EC 2.5.1.39
   4-hydroxybenzoate + all-trans-Octaprenyl diphosphate -> 3-Octaprenyl-4-hydroxybenzoate + Diphosphate  (cytosol)
   Genes: 1116009.3.4652_4.peg

17. Octaprenyl-hydroxybenzoate decarboxylase, EC 4.1.1.-
   3-Octaprenyl-4-hydroxybenzoate + H+ -> 2-Octaprenylphenol + CO2  (cytosol)
   Genes: 1116009.3.4455_6.peg

18. R04987, EC 1.14.13.-
   2-Octaprenylphenol + H+ + NADPH + O2 -> 2-Octaprenyl-6-hydroxyphenol + H2O + NADP+  (cytosol)
   Genes: 1116009.3.3424.peg

19. 2-Octaprenylphenol hydroxylase (anaerobic)
   2-Octaprenylphenol + 2 ATP + 3 H2O + NAD+ -> 2-Octaprenyl-6-hydroxyphenol + 2 ADP + 3 H+ + NADH + 2 phosphate  (cytosol)

20. 2 succinyl 6 hydroxy 2 4 cyclohexadiene 1 carboxylate synthase, EC 4.2.99.20, 2.2.1.9
   2-Oxoglutarate + H+ + Isochorismate <-> 2-Succinyl-6-hydroxy-2,4-cyclohexadiene-1-carboxylate + CO2 + Pyruvate  (cytosol)

21. O-succinylbenzoate-CoA synthase, EC 4.2.1.-
   2-Succinyl-6-hydroxy-2,4-cyclohexadiene-1-carboxylate -> H2O + o-Succinylbenzoate  (cytosol)
   Genes: 1116009.3.2774.peg

22. o-succinylbenzoate-CoA ligase, EC 6.2.1.26
   ATP + CoA + o-Succinylbenzoate -> AMP + Diphosphate + O-Succinylbenzoyl-CoA  (cytosol)
   Genes: 1116009.3.2773.peg

23. 1,4-dihydroxy-2-naphthoyl-CoA synthase
   H+ + O-Succinylbenzoyl-CoA -> 1,4-Dihydroxy-2-naphthoyl-CoA + H2O  (cytosol)
   Genes: EC2741950_RS14140

24. 1,4-dihydroxy-2-naphthoyl-CoA hydrolase
   1,4-Dihydroxy-2-naphthoyl-CoA + H2O -> CoA + 1,4-Dihydroxy-2-naphthoate + H+  (cytosol)
   Genes: 1116009.3.2147.peg

25. naphthoate synthase, EC 4.1.3.36
   O-Succinylbenzoyl-CoA -> CoA + 1,4-Dihydroxy-2-naphthoate  (cytosol)
   Genes: 1116009.3.2775.peg

26. isochorismate synthase, EC 5.4.99.6
   chorismate <-> Isochorismate  (cytosol)
   Genes: 1116009.3.921.peg or 1116009.3.2778.peg

27. 2-succinyl-5-enolpyruvyl-6-hydroxy-3-cyclohexene-1-carboxylic-acid synthase, EC 2.2.1.9
   2-Oxoglutarate + H+ + Isochorismate -> 2-Succinyl-5-enolpyruvyl-6-hydroxy-3-cyclohexene-1-carboxylate + CO2  (cytosol)
   Genes: 1116009.3.2777.peg

28. 2-succinyl-6-hydroxy-2,4-cyclohexadiene-1-carboxylate synthase, EC 4.2.99.20
   2-Succinyl-5-enolpyruvyl-6-hydroxy-3-cyclohexene-1-carboxylate -> 2-Succinyl-6-hydroxy-2,4-cyclohexadiene-1-carboxylate + Pyruvate  (cytosol)
   Genes: 1116009.3.2776.peg